Cardiolipin Biosynthesis CL(18:2(9Z,12Z)/16:0/20:2(11Z,14Z)/22:5(7Z,10Z,13Z,16Z,19Z)) (SMP0216935)

Organism: Homo sapiens
Category: Metabolic

Description:
Cardiolipin (CL) is an important component of the inner mitochondrial membrane where it constitutes about 20% of the total lipid composition. It is essential for the optimal function of numerous enzymes that are involved in mitochondrial energy metabolism (Wikipedia). Cardiolipin biosynthesis occurs mainly in the mitochondria, but there also exists an alternative synthesis route for CDP-diacylglycerol that takes place in the endoplasmic reticulum. This second route may supplement this pathway. All membrane-localized enzymes are coloured dark green in the image. First, dihydroxyacetone phosphate (or glycerone phosphate) from glycolysis is used by the cytosolic enzyme glycerol-3-phosphate dehydrogenase [NAD(+)] to synthesize sn-glycerol 3-phosphate. Second, the mitochondrial outer membrane enzyme glycerol-3-phosphate acyltransferase esterifies an acyl-group to the sn-1 position of sn-glycerol 3-phosphate to form 1-acyl-sn-glycerol 3-phosphate (lysophosphatidic acid or LPA). Third, the enzyme 1-acyl-sn-glycerol-3-phosphate acyltransferase converts LPA into phosphatidic acid (PA or 1,2-diacyl-sn-glycerol 3-phosphate) by esterifying an acyl-group to the sn-2 position of the glycerol backbone. PA is then transferred to the inner mitochondrial membrane to continue cardiolipin synthesis. Fourth, magnesium-dependent phosphatidate cytidylyltransferase catalyzes the conversion of PA into CDP-diacylglycerol. Fifth, CDP-diacylglycerol--glycerol-3-phosphate 3-phosphatidyltransferase synthesizes phosphatidylglycerophosphate (PGP). Sixth, phosphatidylglycerophosphatase and protein-tyrosine phosphatase dephosphorylates PGP to form phosphatidylglycerol (PG). Last, cardiolipin synthase catalyzes the synthesis of cardiolipin by transferring a phosphatidyl group from a second CDP-diacylglycerol to PG. It requires a divalent metal cation cofactor.

References:
PMID 16678169, PMID 21173190, PMID 22409430, PMID 18238778, PMID 16460752, PMID 24549054, PMID 7772607, PMID 14702039, PMID 17974005